AGORA2 Bacillus amyloliquefaciens Y2: Cholesterol metabolism
Organism: Bacillus amyloliquefaciens Y2
4 reactions and 4 genes.

1. Dimethylallyltranstransferase, EC 2.5.1.1
   Dimethylallyl diphosphate + Isopentenyl diphosphate => Geranyl diphosphate + Diphosphate  (cytosol)
   Genes: MUS_RS12710 and unknown genes

2. Geranyltranstransferase, EC 2.5.1.10
   Geranyl diphosphate + Isopentenyl diphosphate => Farnesyl diphosphate + Diphosphate  (cytosol)
   Genes: unknown genes and MUS_RS12710

3. Farnesyltranstransferase, EC 2.5.1.29
   Farnesyl diphosphate + Isopentenyl diphosphate => 2-trans,6-trans,10-trans-geranylgeranyl diphosphate(3-) + Diphosphate  (cytosol)
   Genes: MUS_RS11860 or MUS_RS11870

4. Farnesyltranstransferase (Trans, Trans, Cis-Geranylgeranyl Diphosphate-Generating), EC 2.5.1.-
   Farnesyl diphosphate + Isopentenyl diphosphate => Diphosphate + trans,trans,cis-Geranylgeranyl diphosphate  (cytosol)
   Genes: MUS_RS08480